L-methionine biosynthesis I in an organism or community that the file does not name
Subsystem of Generated by homology with MetaCyc database (JunGeng/Microbiota-D3), a genome-scale metabolic model of an organism or community that the file does not name. It holds 3 reactions and 4 genes.

1. homoserine O-succinyltransferase (HOMSUCTRAN-RXN), EC 2.3.1.46
   L-homoserine + succinyl-CoA → CoA + O-succinyl-L-homoserine  (system)
   Genes: WP_003501578.1

2. cob(I)alamin-dependent methionine synthase (HOMOCYSMETB12-RXN), EC 2.1.1.13
   5-METHYL-THF-GLU-N + L-homocysteine → L-methionine + H4PteGlun  (system)
   Genes: WP_003499226.1

3. 2-iminopropanoate deaminase (RXN-15127), EC 3.5.99.10
   2-iminopropanoate + H2O → ammonium + pyruvate  (system)
   Genes: WP_003501464.1 or WP_003503227.1

Genes: WP_003501578.1, WP_003499226.1, WP_003501464.1, WP_003503227.1